AGORA2 Klebsiella pneumoniae VAKPC269: Alanine and aspartate metabolism
Organism: Klebsiella pneumoniae VAKPC269
14 reactions and 28 genes.
Reactions are grouped by the subsystem they have in other AGORA2 strains.

1. Alanine glyoxylate aminotransferase (irreversible) (AGTi), EC 2.6.1.44
   L-alanine + glyoxylate => Glycine + Pyruvate  (cytoplasm)
   Genes: HK43_RS19030 and HK43_RS19030

2. Alanine Racemase (ALAR), EC 5.1.1.1
   L-alanine <=> D-alanine  (cytoplasm)
   Genes: 1284826.3.2575.peg or 1284826.3.4786.peg

3. D-alanine--D-alanine ligase (EC 6.3.2.4) (ALAALA)
   2 D-alanine + ATP => ADP + D-Alanyl-D-alanine + H+ + phosphate  (cytoplasm)

4. D-Amino acid dehydrogenase (DAAD), EC 1.4.99.1
   D-alanine + FAD + H2O => FADH2 + Ammonium + Pyruvate  (cytoplasm)
   Genes: HK43_RS21090 or HK43_RS13005 or WP_002910888.1

5. N-Acetyl-L-Aspartate Amidohydrolase (NACASPAH), EC 3.5.1.15
   N-acetyl-L-aspartate(2-) + H2O => Acetate + L-aspartate  (cytoplasm)
   Genes: HK43_RS11520 or WP_002898927.1

6. Argininosuccinate Synthase (ARGSS), EC 6.3.4.5
   L-aspartate + ATP + L-citrulline => AMP + N(omega)-(L-Arginino)succinate + H+ + Diphosphate  (cytoplasm)
   Genes: 1284826.3.2955_23.peg

7. Argininosuccinate Lyase (ARGSL), EC 4.3.2.1
   N(omega)-(L-Arginino)succinate <=> L-arginine + Fumarate  (cytoplasm)
   Genes: 1284826.3.3298_26.peg or 1284826.3.364_25.peg

8. Asparagine Synthase (Glutamine-Hydrolysing) (ASNS1), EC 6.3.5.4
   L-aspartate + ATP + L-glutamine + H2O => AMP + L-asparagine + L-glutamate + H+ + Diphosphate  (cytoplasm)
   Genes: 1284826.3.487_11.peg

9. L Aspartate ammonia ligase ADP forming (ASPNH4L)
   L-aspartate + ATP + Ammonium <=> ADP + L-asparagine + H+ + phosphate  (cytoplasm)
   Genes: HK43_RS01675

10. L-Asparagine:hydroxylamine gamma-aspartyltransferase (HAGAT)
   L-asparagine + H+ + Hydroxylamine <=> L-Aspartylhydroxamate + Ammonium  (cytoplasm)
   Genes: WP_002894943.1 or WP_004198770.1

11. L-Asparagine Amidohydrolase / Cyanoamino Acid Metabolism / Nitrogen Metabolism Ec:3.5.1.1 Ec:3.5.1.38 (r0127)
   L-asparagine + H2O => L-aspartate + Ammonium  (cytoplasm)
   Genes: 1284826.3.2879_16.peg or 1284826.3.336_15.peg

12. asparagine synthetase (ASNS2), EC 6.3.1.1
   L-aspartate + ATP + Ammonium => AMP + L-asparagine + H+ + Diphosphate  (cytoplasm)
   Genes: 1284826.3.804.peg

13. L-aspartase (ASPT), EC 4.3.1.1
   L-aspartate => Fumarate + Ammonium  (cytoplasm)
   Genes: HK43_RS14855 or WP_002885424.1

14. Aspartate Transaminase (ASPTA), EC 2.6.1.1
   2-Oxoglutarate + L-aspartate <=> L-glutamate + Oxaloacetate  (cytoplasm)
   Genes: 1284826.3.1859.peg or 1284826.3.1860.peg or 1284826.3.2418.peg or 1284826.3.2833.peg or 1284826.3.3647.peg or 1284826.3.4146.peg or 1284826.3.4164.peg or 1284826.3.4535.peg